# Biosynthesis of amino acids - Catenulispora acidiphila
KEGG pathway cai01230
Organism: Catenulispora acidiphila (Prokaryotes > Bacteria > Actinomycetota > Catenulispora)
Genes are placed on KEGG's reference pathway by orthology. The organism may not use every step.
Class: Pathway map

## Valine/isoleucine biosynthesis, pyruvate => valine / 2-oxobutanoate => isoleucine (module M00019, complete in this genome)
(1) Pyruvate => (S)-2-Acetolactate. (S)-2-Acetolactate + CO2 <=> 2 Pyruvate (R00226, EC 2.2.1.6). Catalysed by acetolactate synthase I/II/III large subunit: Caci_3916, Caci_7782; acetolactate synthase I/III small subunit: Caci_7781.
(2) (S)-2-Acetolactate <=> 3-Hydroxy-3-methyl-2-oxobutanoic acid (R05071, EC 1.1.1.86). Catalysed by ketol-acid reductoisomerase: Caci_7780.
(3) 3-Hydroxy-3-methyl-2-oxobutanoic acid => (R)-2,3-Dihydroxy-3-methylbutanoate. (R)-2,3-Dihydroxy-3-methylbutanoate + NADP+ <=> 3-Hydroxy-3-methyl-2-oxobutanoic acid + NADPH + H+ (R04440, EC 1.1.1.86). Catalysed by ketol-acid reductoisomerase: Caci_7780.
  Alternative to steps 2-3: (S)-2-Acetolactate => (R)-2,3-Dihydroxy-3-methylbutanoate. (R)-2,3-Dihydroxy-3-methylbutanoate + NADP+ <=> (S)-2-Acetolactate + NADPH + H+ (R04439, EC 1.1.1.86). Catalysed by ketol-acid reductoisomerase: Caci_7780.
(4) (R)-2,3-Dihydroxy-3-methylbutanoate => 3-Methyl-2-oxobutanoic acid. (R)-2,3-Dihydroxy-3-methylbutanoate <=> 3-Methyl-2-oxobutanoic acid + H2O (R04441, EC 4.2.1.9). Catalysed by dihydroxy-acid dehydratase: Caci_1268.
(5) 3-Methyl-2-oxobutanoic acid <=> L-Valine. L-Valine + 2-Oxoglutarate <=> 3-Methyl-2-oxobutanoic acid + L-Glutamate (R01214, EC 2.6.1.42). Catalysed by branched-chain amino acid aminotransferase: Caci_7786.
(6) New starting compound: 2-Oxobutanoate => (S)-2-Aceto-2-hydroxybutanoate. Pyruvate + 2-Oxobutanoate <=> (S)-2-Aceto-2-hydroxybutanoate + CO2 (R08648, EC 2.2.1.6). Catalysed by acetolactate synthase I/II/III large subunit: Caci_3916, Caci_7782; acetolactate synthase I/III small subunit: Caci_7781.
(7) (S)-2-Aceto-2-hydroxybutanoate <=> (R)-3-Hydroxy-3-methyl-2-oxopentanoate (R05069, EC 1.1.1.86). Catalysed by ketol-acid reductoisomerase: Caci_7780.
(8) (R)-3-Hydroxy-3-methyl-2-oxopentanoate => (R)-2,3-Dihydroxy-3-methylpentanoate. (R)-2,3-Dihydroxy-3-methylpentanoate + NADP+ <=> (R)-3-Hydroxy-3-methyl-2-oxopentanoate + NADPH + H+ (R05068, EC 1.1.1.86). Catalysed by ketol-acid reductoisomerase: Caci_7780.
(9) (R)-2,3-Dihydroxy-3-methylpentanoate => (S)-3-Methyl-2-oxopentanoic acid. (R)-2,3-Dihydroxy-3-methylpentanoate <=> (S)-3-Methyl-2-oxopentanoic acid + H2O (R05070, EC 4.2.1.9). Catalysed by dihydroxy-acid dehydratase: Caci_1268.
(10) (S)-3-Methyl-2-oxopentanoic acid <=> L-Isoleucine. L-Isoleucine + 2-Oxoglutarate <=> (S)-3-Methyl-2-oxopentanoic acid + L-Glutamate (R02199, EC 2.6.1.42). Catalysed by branched-chain amino acid aminotransferase: Caci_7786.

## Histidine biosynthesis, PRPP => histidine (module M00026, complete in this genome)
(1) 5-Phospho-alpha-D-ribose 1-diphosphate => 1-(5-Phospho-D-ribosyl)-ATP. 1-(5-Phospho-D-ribosyl)-ATP + Diphosphate <=> ATP + 5-Phospho-alpha-D-ribose 1-diphosphate (R01071, EC 2.4.2.17). Catalysed by ATP phosphoribosyltransferase: Caci_3112.
(2) 1-(5-Phospho-D-ribosyl)-ATP => Phosphoribosyl-AMP. 1-(5-Phospho-D-ribosyl)-ATP + H2O <=> Phosphoribosyl-AMP + Diphosphate (R04035, EC 3.6.1.31). Catalysed by phosphoribosyl-ATP pyrophosphohydrolase: Caci_3110.
(3) Phosphoribosyl-AMP => 5-(5-Phospho-D-ribosylaminoformimino)-1-(5-phosphoribosyl)-imidazole-4-carboxamide. Phosphoribosyl-AMP + H2O <=> 5-(5-Phospho-D-ribosylaminoformimino)-1-(5-phosphoribosyl)-imidazole-4-carboxamide (R04037, EC 3.5.4.19). Catalysed by phosphoribosyl-AMP cyclohydrolase: Caci_5715.
(4) 5-(5-Phospho-D-ribosylaminoformimino)-1-(5-phosphoribosyl)-imidazole-4-carboxamide <=> N-(5'-Phospho-D-1'-ribulosylformimino)-5-amino-1-(5''-phospho-D-ribosyl)-4-imidazolecarboxamide (R04640, EC 5.3.1.16). Catalysed by phosphoribosyl isomerase A: Caci_5725.
(5) N-(5'-Phospho-D-1'-ribulosylformimino)-5-amino-1-(5''-phospho-D-ribosyl)-4-imidazolecarboxamide => D-erythro-1-(Imidazol-4-yl)glycerol 3-phosphate. N-(5'-Phospho-D-1'-ribulosylformimino)-5-amino-1-(5''-phospho-D-ribosyl)-4-imidazolecarboxamide + L-Glutamine <=> D-erythro-1-(Imidazol-4-yl)glycerol 3-phosphate + 1-(5'-Phosphoribosyl)-5-amino-4-imidazolecarboxamide + L-Glutamate (R04558, EC 4.3.2.10). Catalysed by imidazole glycerol-phosphate synthase subunit HisF: Caci_5723; imidazole glycerol-phosphate synthase subunit HisH: Caci_5726.
(6) D-erythro-1-(Imidazol-4-yl)glycerol 3-phosphate => 3-(Imidazol-4-yl)-2-oxopropyl phosphate. D-erythro-1-(Imidazol-4-yl)glycerol 3-phosphate <=> 3-(Imidazol-4-yl)-2-oxopropyl phosphate + H2O (R03457, EC 4.2.1.19). Catalysed by imidazoleglycerol-phosphate dehydratase: Caci_5728.
(7) 3-(Imidazol-4-yl)-2-oxopropyl phosphate => L-Histidinol phosphate. Reaction R03243. No gene is listed for this step.
(8) L-Histidinol phosphate => L-Histidinol. L-Histidinol phosphate + H2O <=> L-Histidinol + Orthophosphate (R03013, EC 3.1.3.15). Catalysed by histidinol-phosphatase (PHP family): Caci_8155; histidinol-phosphatase: Caci_1396.
(9) L-Histidinol => L-Histidinal. L-Histidinol + NAD+ <=> L-Histidinal + NADH + H+ (R03012, EC 1.1.1.23). Catalysed by histidinol dehydrogenase: Caci_5730.
(10) L-Histidinal => L-Histidine. L-Histidinal + H2O + NAD+ <=> L-Histidine + NADH + H+ (R01163, EC 1.1.1.23). Catalysed by histidinol dehydrogenase: Caci_5730.

## Lysine biosynthesis, succinyl-DAP pathway, aspartate => lysine (module M00016, complete in this genome)
(1) L-Aspartate => 4-Phospho-L-aspartate. Reaction R00480. No gene is listed for this step.
(2) 4-Phospho-L-aspartate => L-Aspartate 4-semialdehyde. Reaction R02291. No gene is listed for this step.
(3) L-Aspartate 4-semialdehyde => (2S,4S)-4-Hydroxy-2,3,4,5-tetrahydrodipicolinate. Reaction R10147. No gene is listed for this step.
(4) (2S,4S)-4-Hydroxy-2,3,4,5-tetrahydrodipicolinate => 2,3,4,5-Tetrahydrodipicolinate. 2,3,4,5-Tetrahydrodipicolinate + NAD+ + H2O <=> (2S,4S)-4-Hydroxy-2,3,4,5-tetrahydrodipicolinate + NADH + H+ (R04198, EC 1.17.1.8). Catalysed by 4-hydroxy-tetrahydrodipicolinate reductase: Caci_7874. Alternatively: 2,3,4,5-Tetrahydrodipicolinate + NADP+ + H2O <=> (2S,4S)-4-Hydroxy-2,3,4,5-tetrahydrodipicolinate + NADPH + H+ (R04199, EC 1.17.1.8). Catalysed by 4-hydroxy-tetrahydrodipicolinate reductase: Caci_7874.
(5) 2,3,4,5-Tetrahydrodipicolinate => N-Succinyl-2-L-amino-6-oxoheptanedioate. Succinyl-CoA + 2,3,4,5-Tetrahydrodipicolinate + H2O <=> CoA + N-Succinyl-2-L-amino-6-oxoheptanedioate (R04365, EC 2.3.1.117). Catalysed by 2,3,4,5-tetrahydropyridine-2,6-dicarboxylate N-succinyltransferase: Caci_7950.
(6) N-Succinyl-2-L-amino-6-oxoheptanedioate => N-Succinyl-LL-2,6-diaminoheptanedioate. N-Succinyl-LL-2,6-diaminoheptanedioate + 2-Oxoglutarate <=> N-Succinyl-2-L-amino-6-oxoheptanedioate + L-Glutamate (R04475, EC 2.6.1.17). Catalysed by acetylornithine/N-succinyldiaminopimelate aminotransferase: Caci_5468; N-succinyldiaminopimelate aminotransferase: Caci_5952.
(7) N-Succinyl-LL-2,6-diaminoheptanedioate => LL-2,6-Diaminoheptanedioate. N-Succinyl-LL-2,6-diaminoheptanedioate + H2O <=> Succinate + LL-2,6-Diaminoheptanedioate (R02734, EC 3.5.1.18). Catalysed by succinyl-diaminopimelate desuccinylase: Caci_7949.
(8) LL-2,6-Diaminoheptanedioate <=> meso-2,6-Diaminoheptanedioate (R02735, EC 5.1.1.7). Catalysed by diaminopimelate epimerase: Caci_1623.
(9) meso-2,6-Diaminoheptanedioate => L-Lysine. meso-2,6-Diaminoheptanedioate <=> L-Lysine + CO2 (R00451, EC 4.1.1.20). Catalysed by diaminopimelate decarboxylase: Caci_6758.

## Glycolysis, core module involving three-carbon compounds (module M00002, complete in this genome)
(1) Glycerone phosphate <=> D-Glyceraldehyde 3-phosphate. D-Glyceraldehyde 3-phosphate <=> Glycerone phosphate (R01015, EC 5.3.1.1). Catalysed by triosephosphate isomerase (TIM): Caci_5606.
(2) D-Glyceraldehyde 3-phosphate <=> 3-Phospho-D-glyceroyl phosphate. D-Glyceraldehyde 3-phosphate + Orthophosphate + NAD+ <=> 3-Phospho-D-glyceroyl phosphate + NADH + H+ (R01061, EC 1.2.1.12). Catalysed by glyceraldehyde 3-phosphate dehydrogenase (phosphorylating): Caci_4141, Caci_5608.
(3) 3-Phospho-D-glyceroyl phosphate <=> 3-Phospho-D-glycerate. ATP + 3-Phospho-D-glycerate <=> ADP + 3-Phospho-D-glyceroyl phosphate (R01512, EC 2.7.2.3). Catalysed by phosphoglycerate kinase: Caci_5607.
(4) 3-Phospho-D-glycerate <=> 2-Phospho-D-glycerate. 2-Phospho-D-glycerate <=> 3-Phospho-D-glycerate (R01518, EC 5.4.2.11). Catalysed by 2,3-bisphosphoglycerate-dependent phosphoglycerate mutase: Caci_8222.
(5) 2-Phospho-D-glycerate <=> Phosphoenolpyruvate. 2-Phospho-D-glycerate <=> Phosphoenolpyruvate + H2O (R00658, EC 4.2.1.11). Catalysed by enolase 1/2/3: Caci_0201, Caci_5019.
(6) Phosphoenolpyruvate => Pyruvate. ATP + Pyruvate <=> ADP + Phosphoenolpyruvate (R00200, EC 2.7.1.40). Catalysed by pyruvate kinase: Caci_5699.

## Tryptophan biosynthesis, chorismate => tryptophan (module M00023, complete in this genome)
(1) Chorismate => Anthranilate. Chorismate + Ammonia <=> Anthranilate + Pyruvate + H2O (R00985, EC 4.1.3.27). Catalysed by anthranilate synthase component I: Caci_3667, Caci_5714; anthranilate synthase component II: Caci_3668. Alternatively: Chorismate + L-Glutamine <=> Anthranilate + Pyruvate + L-Glutamate (R00986, EC 4.1.3.27). Catalysed by anthranilate synthase component I: Caci_3667, Caci_5714; anthranilate synthase component II: Caci_3668.
(2) Anthranilate => N-(5-Phospho-D-ribosyl)anthranilate. N-(5-Phospho-D-ribosyl)anthranilate + Diphosphate <=> Anthranilate + 5-Phospho-alpha-D-ribose 1-diphosphate (R01073, EC 2.4.2.18). Catalysed by anthranilate phosphoribosyltransferase: Caci_1673.
(3) N-(5-Phospho-D-ribosyl)anthranilate <=> 1-(2-Carboxyphenylamino)-1-deoxy-D-ribulose 5-phosphate (R03509, EC 5.3.1.24). Catalysed by phosphoribosyl isomerase A: Caci_5725.
(4) 1-(2-Carboxyphenylamino)-1-deoxy-D-ribulose 5-phosphate => Indoleglycerol phosphate. Reaction R03508. No gene is listed for this step.
(5) Indoleglycerol phosphate => L-Tryptophan. L-Serine + Indoleglycerol phosphate <=> L-Tryptophan + D-Glyceraldehyde 3-phosphate + H2O (R02722, EC 4.2.1.20). Catalysed by tryptophan synthase alpha chain: Caci_5709; tryptophan synthase beta chain: Caci_5710; tryptophan synthase beta chain: Caci_3675.

## Ornithine biosynthesis, glutamate => ornithine (module M00028, complete in this genome)
(1) L-Glutamate => N-Acetyl-L-glutamate. Acetyl-CoA + L-Glutamate <=> CoA + N-Acetyl-L-glutamate (R00259, EC 2.3.1.1). Catalysed by amino-acid N-acetyltransferase: Caci_8374; glutamate N-acetyltransferase / amino-acid N-acetyltransferase: Caci_5470; N-acetylglutamate synthase: Caci_5596.
(2) N-Acetyl-L-glutamate => N-Acetyl-L-glutamate 5-phosphate. ATP + N-Acetyl-L-glutamate <=> ADP + N-Acetyl-L-glutamate 5-phosphate (R02649, EC 2.7.2.8). Catalysed by acetylglutamate kinase: Caci_5469.
(3) N-Acetyl-L-glutamate 5-phosphate => N-Acetyl-L-glutamate 5-semialdehyde. N-Acetyl-L-glutamate 5-semialdehyde + Orthophosphate + NADP+ <=> N-Acetyl-L-glutamate 5-phosphate + NADPH + H+ (R03443, EC 1.2.1.38). Catalysed by N-acetyl-gamma-glutamyl-phosphate reductase: Caci_5471.
(4) N-Acetyl-L-glutamate 5-semialdehyde => N-Acetylornithine. N-Acetylornithine + 2-Oxoglutarate <=> N-Acetyl-L-glutamate 5-semialdehyde + L-Glutamate (R02283, EC 2.6.1.11). Catalysed by acetylornithine/N-succinyldiaminopimelate aminotransferase: Caci_5468.
(5) N-Acetylornithine => L-Ornithine. N-Acetylornithine + L-Glutamate <=> L-Ornithine + N-Acetyl-L-glutamate (R02282, EC 2.3.1.35). Catalysed by glutamate N-acetyltransferase / amino-acid N-acetyltransferase: Caci_5470.

## Serine biosynthesis, glycerate-3P => serine (module M00020, complete in this genome)
(1) 3-Phospho-D-glycerate <=> 3-Phosphonooxypyruvate. 3-Phospho-D-glycerate + NAD+ <=> 3-Phosphonooxypyruvate + NADH + H+ (R01513, EC 1.1.1.95). Catalysed by D-3-phosphoglycerate dehydrogenase / 2-oxoglutarate reductase: Caci_7791.
(2) 3-Phosphonooxypyruvate <=> O-Phospho-L-serine. O-Phospho-L-serine + 2-Oxoglutarate <=> 3-Phosphonooxypyruvate + L-Glutamate (R04173, EC 2.6.1.52). Catalysed by phosphoserine aminotransferase: Caci_8790.
(3) O-Phospho-L-serine => L-Serine. O-Phospho-L-serine + H2O <=> L-Serine + Orthophosphate (R00582, EC 3.1.3.3). Catalysed by phosphoserine phosphatase: Caci_2310.

## Citrate cycle, first carbon oxidation, oxaloacetate => 2-oxoglutarate (module M00010, complete in this genome)
(1) Oxaloacetate + Acetyl-CoA => Citrate. Citrate + CoA <=> Acetyl-CoA + H2O + Oxaloacetate (R00351, EC 2.3.3.1). Catalysed by citrate synthase: Caci_6150, Caci_8787.
(2) Citrate => Isocitrate. Citrate <=> cis-Aconitate + H2O (R01325, EC 4.2.1.3). Catalysed by aconitate hydratase A / 2-methylisocitrate dehydratase: Caci_1786, Caci_4177. Then: Isocitrate <=> cis-Aconitate + H2O (R01900, EC 4.2.1.3). Catalysed by aconitate hydratase A / 2-methylisocitrate dehydratase: Caci_1786, Caci_4177. Alternatively: Citrate <=> Isocitrate (R01324, EC 4.2.1.3). Catalysed by aconitate hydratase A / 2-methylisocitrate dehydratase: Caci_1786, Caci_4177.
(3) Isocitrate => 2-Oxoglutarate. Isocitrate + NADP+ <=> Oxalosuccinate + NADPH + H+ (R01899, EC 1.1.1.42). Catalysed by isocitrate dehydrogenase: Caci_7976. Then: Oxalosuccinate <=> 2-Oxoglutarate + CO2 (R00268, EC 1.1.1.42). Catalysed by isocitrate dehydrogenase: Caci_7976. Alternatively: Isocitrate + NADP+ <=> 2-Oxoglutarate + CO2 + NADPH + H+ (R00267, EC 1.1.1.42). Catalysed by isocitrate dehydrogenase: Caci_7976.

## Pentose phosphate pathway, non-oxidative phase, fructose-6P => ribose-5P (module M00007, complete in this genome)
(1) D-Fructose 6-phosphate + D-Glyceraldehyde 3-phosphate <=> D-Erythrose 4-phosphate + D-Xylulose 5-phosphate (R01067, EC 2.2.1.1). Catalysed by transketolase: Caci_4832, Caci_6294.
(2) D-Erythrose 4-phosphate + D-Fructose 6-phosphate <=> Sedoheptulose 7-phosphate + D-Glyceraldehyde 3-phosphate. Reaction R08575. No gene is listed for this step.
(3) Sedoheptulose 7-phosphate + D-Glyceraldehyde 3-phosphate <=> D-Ribose 5-phosphate + D-Xylulose 5-phosphate (R01641, EC 2.2.1.1). Catalysed by transketolase: Caci_4832, Caci_6294.
(4) D-Xylulose 5-phosphate <=> D-Ribulose 5-phosphate. D-Ribulose 5-phosphate <=> D-Xylulose 5-phosphate (R01529, EC 5.1.3.1). Catalysed by ribulose-phosphate 3-epimerase: Caci_3105.
(5) D-Ribulose 5-phosphate <=> D-Ribose 5-phosphate. Reaction R01056. No gene is listed for this step.

## Proline biosynthesis, glutamate => proline (module M00015, complete in this genome)
(1) L-Glutamate => L-Glutamyl 5-phosphate. ATP + L-Glutamate <=> ADP + L-Glutamyl 5-phosphate (R00239, EC 2.7.2.11). Catalysed by glutamate 5-kinase: Caci_7269.
(2) L-Glutamyl 5-phosphate => L-Glutamate 5-semialdehyde. L-Glutamate 5-semialdehyde + Orthophosphate + NADP+ <=> L-Glutamyl 5-phosphate + NADPH + H+ (R03313, EC 1.2.1.41). Catalysed by glutamate-5-semialdehyde dehydrogenase: Caci_7264.
(3) L-Glutamate 5-semialdehyde => (S)-1-Pyrroline-5-carboxylate. L-Glutamate 5-semialdehyde <=> (S)-1-Pyrroline-5-carboxylate + H2O (R03314). Non-enzymatic.
(4) (S)-1-Pyrroline-5-carboxylate => L-Proline. L-Proline + NADP+ <=> (S)-1-Pyrroline-5-carboxylate + NADPH + H+ (R01251, EC 1.5.1.2). Catalysed by pyrroline-5-carboxylate reductase: Caci_8353.

## Arginine biosynthesis, ornithine => arginine (module M00844, complete in this genome)
(1) Carbamoyl phosphate + L-Ornithine => L-Citrulline. Carbamoyl phosphate + L-Ornithine <=> Orthophosphate + L-Citrulline (R01398, EC 2.1.3.3). Catalysed by ornithine carbamoyltransferase: Caci_5467.
(2) L-Citrulline + L-Aspartate => N-(L-Arginino)succinate. ATP + L-Citrulline + L-Aspartate <=> AMP + Diphosphate + N-(L-Arginino)succinate (R01954, EC 6.3.4.5). Catalysed by argininosuccinate synthase: Caci_8647.
(3) N-(L-Arginino)succinate => L-Arginine + Fumarate. N-(L-Arginino)succinate <=> Fumarate + L-Arginine (R01086, EC 4.3.2.1). Catalysed by argininosuccinate lyase: Caci_5465.

## Methionine biosynthesis, aspartate => homoserine => methionine (module M00017, partly present)
(1) L-Aspartate => 4-Phospho-L-aspartate. Reaction R00480. No gene is listed for this step.
(2) 4-Phospho-L-aspartate => L-Aspartate 4-semialdehyde. Reaction R02291. No gene is listed for this step.
(3) L-Aspartate 4-semialdehyde => L-Homoserine. L-Homoserine + NAD+ <=> L-Aspartate 4-semialdehyde + NADH + H+ (R01773, EC 1.1.1.3). Catalysed by homoserine dehydrogenase: Caci_1199. Alternatively: L-Homoserine + NADP+ <=> L-Aspartate 4-semialdehyde + NADPH + H+ (R01775, EC 1.1.1.3). Catalysed by homoserine dehydrogenase: Caci_1199.
(4) L-Homoserine => O-Succinyl-L-homoserine. Succinyl-CoA + L-Homoserine <=> CoA + O-Succinyl-L-homoserine (R01777, EC 2.3.1.46). Catalysed by homoserine O-acetyltransferase/O-succinyltransferase: Caci_3432, Caci_6242.
(5) O-Succinyl-L-homoserine => L-Cystathionine. O-Succinyl-L-homoserine + L-Cysteine <=> L-Cystathionine + Succinate (R03260, EC 2.5.1.48). Catalysed by cystathionine gamma-synthase: Caci_0658.
(6) From the product of step 3: L-Homoserine => O-Phospho-L-homoserine. ATP + L-Homoserine <=> ADP + O-Phospho-L-homoserine (R01771, EC 2.7.1.39). Catalysed by homoserine kinase: Caci_1201.
(7) O-Phospho-L-homoserine => L-Cystathionine. Reaction R13363. No gene is listed for this step.
(8) L-Cystathionine => L-Homocysteine. L-Cystathionine + H2O <=> L-Homocysteine + Ammonia + Pyruvate (R01286, EC 4.4.1.13). Catalysed by cysteine-S-conjugate beta-lyase: Caci_6332.
(9) L-Homocysteine => L-Methionine. 5-Methyltetrahydrofolate + L-Homocysteine <=> Tetrahydrofolate + L-Methionine (R00946, EC 2.1.1.13). Catalysed by 5-methyltetrahydrofolate--homocysteine methyltransferase: Caci_5363.

## Shikimate pathway, phosphoenolpyruvate + erythrose-4P => chorismate (module M00022, partly present)
(1) Phosphoenolpyruvate + D-Erythrose 4-phosphate => 2-Dehydro-3-deoxy-D-arabino-heptonate 7-phosphate. Phosphoenolpyruvate + D-Erythrose 4-phosphate + H2O <=> 2-Dehydro-3-deoxy-D-arabino-heptonate 7-phosphate + Orthophosphate (R01826, EC 2.5.1.54). Catalysed by 3-deoxy-7-phosphoheptulonate synthase: Caci_6048.
(2) 2-Dehydro-3-deoxy-D-arabino-heptonate 7-phosphate => 3-Dehydroquinate. 2-Dehydro-3-deoxy-D-arabino-heptonate 7-phosphate <=> 3-Dehydroquinate + Orthophosphate (R03083, EC 4.2.3.4). Catalysed by 3-dehydroquinate synthase: Caci_2390.
(3) 3-Dehydroquinate => 3-Dehydroshikimate. 3-Dehydroquinate <=> 3-Dehydroshikimate + H2O (R03084, EC 4.2.1.10). Catalysed by 3-dehydroquinate dehydratase II: Caci_2391.
(4) 3-Dehydroshikimate => Shikimate. Reaction R02413. No gene is listed for this step.
(5) Shikimate => Shikimate 3-phosphate. ATP + Shikimate <=> ADP + Shikimate 3-phosphate (R02412, EC 2.7.1.71). Catalysed by shikimate kinase: Caci_2389.
(6) Shikimate 3-phosphate => 5-O-(1-Carboxyvinyl)-3-phosphoshikimate. Phosphoenolpyruvate + Shikimate 3-phosphate <=> Orthophosphate + 5-O-(1-Carboxyvinyl)-3-phosphoshikimate (R03460, EC 2.5.1.19). Catalysed by 3-phosphoshikimate 1-carboxyvinyltransferase: Caci_7890.
(7) 5-O-(1-Carboxyvinyl)-3-phosphoshikimate => Chorismate. 5-O-(1-Carboxyvinyl)-3-phosphoshikimate <=> Chorismate + Orthophosphate (R01714, EC 4.2.3.5). Catalysed by chorismate synthase: Caci_2388.

## Lysine biosynthesis, mediated by LysW, 2-aminoadipate => lysine (module M00031, partly present)
(1) L-2-Aminoadipate => LysW-gamma-L-alpha-aminoadipate. L-2-Aminoadipate + alpha-Aminoadipate carrier protein LysW + ATP <=> LysW-gamma-L-alpha-aminoadipate + ADP + Orthophosphate (R09775, EC 6.3.2.43). Catalysed by [lysine-biosynthesis-protein LysW]---L-2-aminoadipate ligase: Caci_6289.
(2) LysW-gamma-L-alpha-aminoadipate => LysW-gamma-L-alpha-aminoadipyl 6-phosphate. LysW-gamma-L-alpha-aminoadipate + ATP <=> LysW-gamma-L-alpha-aminoadipyl 6-phosphate + ADP (R09776, EC 2.7.2.17). Catalysed by [amino group carrier protein]-L-2-aminoadipate/L-glutamate 6-kinase: Caci_6305.
(3) LysW-gamma-L-alpha-aminoadipyl 6-phosphate => LysW-gamma-L-alpha-aminoadipate 6-semialdehyde. LysW-gamma-L-alpha-aminoadipyl 6-phosphate + NADPH + H+ <=> LysW-gamma-L-alpha-aminoadipate 6-semialdehyde + NADP+ + Orthophosphate (R09777, EC 1.2.1.103). Catalysed by [amino group carrier protein]-6-phospho-L-2-aminoadipate/5-phospho-L-glutamate reductase: Caci_6304.
(4) LysW-gamma-L-alpha-aminoadipate 6-semialdehyde => LysW-gamma-L-lysine. Reaction R09778. No gene is listed for this step.
(5) LysW-gamma-L-lysine => L-Lysine. LysW-gamma-L-lysine + H2O <=> L-Lysine + alpha-Aminoadipate carrier protein LysW (R09779, EC 3.5.1.130). Catalysed by [amino group carrier protein]-lysine/ornithine hydrolase: Caci_6288.

## Phenylalanine biosynthesis, chorismate => phenylpyruvate => phenylalanine (module M00024, partly present)
(1) Chorismate <=> Prephenate (R01715, EC 5.4.99.5). Catalysed by chorismate mutase: Caci_7204; chorismate mutase: Caci_1021; chorismate mutase: Caci_2461.
(2) Prephenate => Phenylpyruvate. Prephenate <=> Phenylpyruvate + H2O + CO2 (R01373, EC 4.2.1.51). Catalysed by prephenate dehydratase: Caci_0097.
(3) Phenylpyruvate => L-Phenylalanine. L-Phenylalanine + 2-Oxoglutarate <=> Phenylpyruvate + L-Glutamate (R00694, EC 2.6.1.1). Catalysed by aspartate aminotransferase: Caci_0907.

## Tyrosine biosynthesis, chorismate => HPP => tyrosine (module M00025, partly present)
(1) Chorismate => Prephenate. Reaction R01715 (Caci_7204, Caci_1021, Caci_2461), as in step 1 of module M00024.
(2) Prephenate => 3-(4-Hydroxyphenyl)pyruvate. Prephenate + NAD+ <=> 3-(4-Hydroxyphenyl)pyruvate + CO2 + NADH + H+ (R01728, EC 1.3.1.12). Catalysed by prephenate dehydrogenase: Caci_2462.
(3) 3-(4-Hydroxyphenyl)pyruvate => L-Tyrosine. L-Tyrosine + 2-Oxoglutarate <=> 3-(4-Hydroxyphenyl)pyruvate + L-Glutamate (R00734, EC 2.6.1.1). Catalysed by aspartate aminotransferase: Caci_0907.

## Ornithine biosynthesis, mediated by LysW, glutamate => ornithine (module M00763, partly present)
(1) L-Glutamate => LysW-L-glutamate. Reaction R10929. No gene is listed for this step.
(2) LysW-L-glutamate => LysW-L-glutamyl 5-phosphate. LysW-L-glutamate + ATP <=> LysW-L-glutamyl 5-phosphate + ADP (R10930, EC 2.7.2.19). Catalysed by [amino group carrier protein]-L-2-aminoadipate/L-glutamate 6-kinase: Caci_6305.
(3) LysW-L-glutamyl 5-phosphate => LysW-L-glutamate 5-semialdehyde. LysW-L-glutamyl 5-phosphate + NADPH + H+ <=> LysW-L-glutamate 5-semialdehyde + NADP+ + Orthophosphate (R10931, EC 1.2.1.106). Catalysed by [amino group carrier protein]-6-phospho-L-2-aminoadipate/5-phospho-L-glutamate reductase: Caci_6304.
(4) LysW-L-glutamate 5-semialdehyde => LysW-L-ornithine. Reaction R10932. No gene is listed for this step.
(5) LysW-L-ornithine => L-Ornithine. LysW-L-ornithine + H2O <=> L-Ornithine + alpha-Aminoadipate carrier protein LysW (R10933, EC 3.5.1.132). Catalysed by [amino group carrier protein]-lysine/ornithine hydrolase: Caci_6288.

## Isoleucine biosynthesis, pyruvate => 2-oxobutanoate (module M00535, partly present)
(1) Pyruvate => (R)-2-Methylmalate. Reaction R07399. No gene is listed for this step.
(2) (R)-2-Methylmalate => 2-Methylmaleate. (R)-2-Methylmalate <=> 2-Methylmaleate + H2O (R03896, EC 4.2.1.35). Catalysed by 3-isopropylmalate/(R)-2-methylmalate dehydratase large subunit: Caci_8049; 3-isopropylmalate/(R)-2-methylmalate dehydratase small subunit: Caci_8048.
(3) 2-Methylmaleate => D-erythro-3-Methylmalate. 2-Methylmaleate + H2O <=> D-erythro-3-Methylmalate (R03898, EC 4.2.1.35). Catalysed by 3-isopropylmalate/(R)-2-methylmalate dehydratase large subunit: Caci_8049; 3-isopropylmalate/(R)-2-methylmalate dehydratase small subunit: Caci_8048.
(4) D-erythro-3-Methylmalate => 2-Oxobutanoate. 2-Oxobutanoate + CO2 + NADH + H+ <=> D-erythro-3-Methylmalate + NAD+ (R00994, EC 1.1.1.85). Catalysed by 3-isopropylmalate dehydrogenase: Caci_7787.

## Formaldehyde assimilation, ribulose monophosphate pathway (module M00345, partly present)
(1) D-Ribulose 5-phosphate + Formaldehyde <=> D-arabino-Hex-3-ulose 6-phosphate. Reaction R05338. No gene is listed for this step.
(2) D-arabino-Hex-3-ulose 6-phosphate <=> D-Fructose 6-phosphate. Reaction R05339. No gene is listed for this step.
(3) D-Fructose 6-phosphate <=> D-Fructose 1,6-bisphosphate. ATP + D-Fructose 6-phosphate <=> ADP + D-Fructose 1,6-bisphosphate (R00756, EC 2.7.1.11). Catalysed by 6-phosphofructokinase 1: Caci_0974; ATP-dependent phosphofructokinase / diphosphate-dependent phosphofructokinase: Caci_6053.
(4) D-Fructose 1,6-bisphosphate <=> D-Glyceraldehyde 3-phosphate. D-Fructose 1,6-bisphosphate <=> Glycerone phosphate + D-Glyceraldehyde 3-phosphate (R01068, EC 4.1.2.13). Catalysed by fructose-bisphosphate aldolase, class II: Caci_5906, Caci_8387.

## Further reactions
  L-Methionine => S-Adenosyl-L-methionine. Orthophosphate + Diphosphate + S-Adenosyl-L-methionine <=> ATP + L-Methionine + H2O (R00177, EC 2.5.1.6). Catalysed by S-adenosylmethionine synthetase: Caci_5342.
  L-Arginine => L-Ornithine + Urea. L-Arginine + H2O <=> L-Ornithine + Urea (R00551, EC 3.5.3.1). Catalysed by arginase: Caci_8299.
  O-Phospho-L-homoserine => L-Threonine. O-Phospho-L-homoserine + H2O <=> L-Threonine + Orthophosphate (R01466, EC 4.2.3.1). Catalysed by threonine synthase: Caci_6417.
  L-Arogenate => L-Phenylalanine. L-Arogenate <=> L-Phenylalanine + H2O + CO2 (R00691, EC 4.2.1.51). Catalysed by prephenate dehydratase: Caci_0097.
  O-Acetyl-L-serine + Hydrogen sulfide => L-Cysteine. O-Acetyl-L-serine + Hydrogen sulfide <=> L-Cysteine + Acetate (R00897, EC 2.5.1.47). Catalysed by cysteine synthase: Caci_8729.
  L-Serine + L-Homocysteine => L-Cystathionine. L-Serine + L-Homocysteine <=> L-Cystathionine + H2O (R01290, EC 4.2.1.22). Catalysed by cystathionine beta-synthase: Caci_0644.
  D-Ribose 5-phosphate => 5-Phospho-alpha-D-ribose 1-diphosphate. ATP + D-Ribose 5-phosphate <=> AMP + 5-Phospho-alpha-D-ribose 1-diphosphate (R01049, EC 2.7.6.1). Catalysed by ribose-phosphate pyrophosphokinase: Caci_0169, Caci_1729.
  L-Aspartate 4-semialdehyde => L-2,4-Diaminobutanoate. L-Glutamate + L-Aspartate 4-semialdehyde <=> 2-Oxoglutarate + L-2,4-Diaminobutanoate (R06977, EC 2.6.1.76). Catalysed by diaminobutyrate-2-oxoglutarate transaminase: Caci_1806.
  alpha-Isopropylmalate => (2R,3S)-3-Isopropylmalate. (2R,3S)-3-Isopropylmalate <=> alpha-Isopropylmalate (R10170, EC 4.2.1.33). Catalysed by 3-isopropylmalate/(R)-2-methylmalate dehydratase large subunit: Caci_8049; 3-isopropylmalate/(R)-2-methylmalate dehydratase small subunit: Caci_8048.
  (2R,3S)-3-Isopropylmalate => 4-Methyl-2-oxopentanoate. (2R,3S)-3-Isopropylmalate + NAD+ <=> 4-Methyl-2-oxopentanoate + CO2 + NADH + H+ (R10052, EC 1.1.1.85). Catalysed by 3-isopropylmalate dehydrogenase: Caci_7787.
  L-Aspartate <=> Oxaloacetate. L-Aspartate + 2-Oxoglutarate <=> Oxaloacetate + L-Glutamate (R00355, EC 2.6.1.1). Catalysed by aspartate aminotransferase: Caci_0907.
  L-Aspartate => L-Alanine. L-Aspartate <=> L-Alanine + CO2 (R00397, EC 4.1.1.12). Catalysed by aspartate 4-decarboxylase: Caci_1946.
  L-Aspartate => L-Asparagine. ATP + L-Aspartate + L-Glutamine + H2O <=> AMP + Diphosphate + L-Asparagine + L-Glutamate (R00578, EC 6.3.5.4). Catalysed by asparagine synthase (glutamine-hydrolysing): Caci_4250, Caci_6999.
  L-Glutamate => L-Glutamine. ATP + L-Glutamate + Ammonia <=> ADP + Orthophosphate + L-Glutamine (R00253, EC 6.3.1.2). Catalysed by glutamine synthetase: Caci_0557, Caci_1700, Caci_1797, Caci_7410.
  L-Glutamine => L-Glutamate. 2 L-Glutamate + NADP+ <=> L-Glutamine + 2-Oxoglutarate + NADPH + H+ (R00114, EC 1.4.1.13). Catalysed by glutamate synthase (NADPH) large chain: Caci_5702; glutamate synthase (NADPH) small chain: Caci_5701.
  L-Threonine <=> Glycine. L-Threonine <=> Glycine + Acetaldehyde (R00751, EC 4.1.2.48). Catalysed by threonine aldolase: Caci_6047.
  Glycine <=> L-Serine. 5,10-Methylenetetrahydrofolate + Glycine + H2O <=> Tetrahydrofolate + L-Serine (R00945, EC 2.1.2.1). Catalysed by glycine hydroxymethyltransferase: Caci_1644.
  L-Serine => Pyruvate. L-Serine <=> Pyruvate + Ammonia (R00220, EC 4.3.1.17). Catalysed by L-serine dehydratase: Caci_0679.
  (S)-1-Pyrroline-5-carboxylate => L-Proline. L-Proline + NAD+ <=> (S)-1-Pyrroline-5-carboxylate + NADH + H+ (R01248, EC 1.5.1.2). Catalysed by pyrroline-5-carboxylate reductase: Caci_8353.
  O-Phospho-L-serine => L-Cysteine. O-Phospho-L-serine + Hydrogen sulfide <=> L-Cysteine + Orthophosphate (R07274, EC 2.5.1.47). Catalysed by cysteine synthase: Caci_8729.
  L-Histidinol => L-Histidine. L-Histidinol + 2 NAD+ + H2O <=> L-Histidine + 2 NADH + 2 H+ (R01158, EC 1.1.1.23). Catalysed by histidinol dehydrogenase: Caci_5730.
  L-Leucine <=> 4-Methyl-2-oxopentanoate. L-Leucine + 2-Oxoglutarate <=> 4-Methyl-2-oxopentanoate + L-Glutamate (R01090, EC 2.6.1.42). Catalysed by branched-chain amino acid aminotransferase: Caci_7786.

## Modules complete in this genome
  Valine/isoleucine biosynthesis, pyruvate => valine / 2-oxobutanoate => isoleucine (M00019)
  Serine biosynthesis, glycerate-3P => serine (M00020)
  Tryptophan biosynthesis, chorismate => tryptophan (M00023)
  Histidine biosynthesis, PRPP => histidine (M00026)
  Ornithine biosynthesis, glutamate => ornithine (M00028)
  Citrate cycle, first carbon oxidation, oxaloacetate => 2-oxoglutarate (M00010)
  Glycolysis, core module involving three-carbon compounds (M00002)
  PRPP biosynthesis, ribose-5P => PRPP (M00005)
  Pentose phosphate pathway, non-oxidative phase, fructose-6P => ribose-5P (M00007)
  Proline biosynthesis, glutamate => proline (M00015)
  Lysine biosynthesis, succinyl-DAP pathway, aspartate => lysine (M00016)
  Isoleucine biosynthesis, threonine => 2-oxobutanoate => isoleucine (M00570)
  Leucine biosynthesis, 2-oxoisovalerate => 2-oxoisocaproate (M00432)
  Arginine biosynthesis, ornithine => arginine (M00844)
